C_symbiosum (DriesClose/Validation-PaRMMoSaHN): D-arabinose degradation V
Organism: an organism or community that the file does not name
27 reactions and 8 genes.

1. Glycerol:NAD+ oxidoreductase (rxn00763_c0), EC 1.1.1.1
   NAD + Glycerol <=> H+ + NADH + D-Glyceraldehyde  (cytosol)
   Genes: NOEMGP_00940 or NOEMGP_11310 or NOEMGP_12930

2. Glycerol:NADP+ oxidoreductase (rxn00765_c0), EC 1.1.1.21, 1.1.1.139
   NADP + Glycerol <=> H+ + NADPH + D-Glyceraldehyde  (cytosol)
   Genes: NOEMGP_00940 or NOEMGP_01005 or NOEMGP_01010 or NOEMGP_06640

3. Xylitol:NADP+ oxidoreductase (rxn01043_c0), EC 1.1.1.21, 1.1.1.139
   NADP + Xylitol <=> H+ + NADPH + Xylose  (cytosol)
   Genes: NOEMGP_00940

4. ATP:D-ribulose 5-phosphotransferase (rxn01114_c0), EC 2.7.1.16
   ATP + D-Ribulose => H+ + ADP + D-Ribulose5-phosphate  (cytosol)
   Genes: NOEMGP_07640 or NOEMGP_09520

5. L-Arabitol:NAD+ 1-oxidoreductase (rxn01290_c0), EC 1.1.1.21, 1.1.1.139
   NAD + L-Lyxitol <=> H+ + NADH + L-Arabinose  (cytosol)
   Genes: NOEMGP_00940

6. L-Arabitol:NADP+ 1-oxidoreductase (rxn01291_c0), EC 1.1.1.21, 1.1.1.139
   NADP + L-Lyxitol <=> H+ + NADPH + L-Arabinose  (cytosol)
   Genes: NOEMGP_00940

7. D-Glucitol:NADP+ 1-oxidoreductase (rxn01310_c0), EC 1.1.1.21, 1.1.1.139
   NADP + Sorbitol <=> H+ + D-Glucose + NADPH  (cytosol)
   Genes: NOEMGP_00940

8. Propane-1,2-diol:NAD+ 1-oxidoreductase (rxn01879_c0), EC 1.1.1.21, 1.1.1.139
   NADP + 1,2-Propanediol <=> H+ + NADPH + Lactaldehyde  (cytosol)
   Genes: NOEMGP_00940

9. Lactaldehyde:NAD+ 1-oxidoreductase (rxn01835_c0), EC 1.1.1.21, 1.1.1.139
   NAD + Lactaldehyde <=> H+ + NADH + 2-Oxopropanal  (cytosol)
   Genes: NOEMGP_00940

10. (R)-Lactaldehyde:NAD+ oxidoreductase (rxn01831_c0), EC 1.1.1.21, 1.1.1.139
   NAD + D-Lactaldehyde <=> H+ + NADH + 2-Oxopropanal  (cytosol)

11. Lactaldehyde:NAD+ 1-oxidoreductase (rxn15341_c0), EC 1.1.1.21, 1.1.1.139
   NAD + L-Lactaldehyde <=> H+ + NADH + 2-Oxopropanal  (cytosol)
   Genes: NOEMGP_00940

12. Alditol:NAD+ 1-oxidoreductase (rxn06252_c0), EC 1.1.1.21, 1.1.1.139
   NAD + Alditol <=> H+ + NADH + Aldose  (cytosol)
   Genes: NOEMGP_00940

13. Alditol:NADP+ 1-oxidoreductase (rxn06253_c0), EC 1.1.1.21, 1.1.1.139
   NADP + Alditol <=> H+ + NADPH + Aldose  (cytosol)
   Genes: NOEMGP_00940

14. galactitol:NAD+ 1-oxidoreductase (rxn11551_c0), EC 1.1.1.21, 1.1.1.139
   H+ + NADH + Galactose <=> NAD + Dulcose  (cytosol)
   Genes: NOEMGP_00940

15. galactitol:NADP+ 1-oxidoreductase (rxn11552_c0), EC 1.1.1.21, 1.1.1.139
   H+ + NADPH + Galactose <=> NADP + Dulcose  (cytosol)
   Genes: NOEMGP_00940

16. galactitol:NAD+ 1-oxidoreductase (rxn15122_c0), EC 1.1.1.21, 1.1.1.139
   H+ + NADH + beta D-Galactose <=> NAD + Dulcose  (cytosol)
   Genes: NOEMGP_00940

17. galactitol:NAD+ 1-oxidoreductase (rxn15123_c0), EC 1.1.1.21, 1.1.1.139
   H+ + NADH + alpha-D-Galactose <=> NAD + Dulcose  (cytosol)
   Genes: NOEMGP_00940

18. galactitol:NADP+ 1-oxidoreductase (rxn15126_c0), EC 1.1.1.21, 1.1.1.139
   H+ + NADPH + beta D-Galactose <=> NADP + Dulcose  (cytosol)
   Genes: NOEMGP_00940

19. galactitol:NADP+ 1-oxidoreductase (rxn15127_c0), EC 1.1.1.21, 1.1.1.139
   H+ + NADPH + alpha-D-Galactose <=> NADP + Dulcose  (cytosol)
   Genes: NOEMGP_00940

20. xylitol:NADP+ oxidoreductase (rxn15189_c0), EC 1.1.1.21, 1.1.1.139
   NADP + Xylitol <=> H+ + NADPH + alpha-D-Xylose  (cytosol)
   Genes: NOEMGP_00940

21. xylitol:NADP+ oxidoreductase (rxn15190_c0), EC 1.1.1.21, 1.1.1.139
   NADP + Xylitol <=> H+ + NADPH + beta-D-Xylose  (cytosol)
   Genes: NOEMGP_00940

22. L-Arabitol:NAD+ 1-oxidoreductase (rxn15238_c0), EC 1.1.1.21, 1.1.1.139
   NAD + L-Lyxitol <=> H+ + NADH + beta-L-Arabinose  (cytosol)
   Genes: NOEMGP_00940

23. L-Arabitol:NADP+ 1-oxidoreductase (rxn15240_c0), EC 1.1.1.21, 1.1.1.139
   NADP + L-Lyxitol <=> H+ + NADPH + beta-L-Arabinose  (cytosol)
   Genes: NOEMGP_00940

24. L-Arabitol:NAD+ 1-oxidoreductase (rxn15239_c0), EC 1.1.1.21, 1.1.1.139
   NAD + L-Lyxitol <=> H+ + NADH + alpha-L-Arabinose  (cytosol)
   Genes: NOEMGP_00940

25. L-Arabitol:NADP+ 1-oxidoreductase (rxn15241_c0), EC 1.1.1.21, 1.1.1.139
   NADP + L-Lyxitol <=> H+ + NADPH + alpha-L-Arabinose  (cytosol)
   Genes: NOEMGP_00940

26. Propane-1,2-diol:NAD+ 1-oxidoreductase (rxn15345_c0), EC 1.1.1.21, 1.1.1.139
   NADP + (2S)-propane-1,2-diol <=> H+ + NADPH + L-Lactaldehyde  (cytosol)
   Genes: NOEMGP_00940

27. Propane-1,2-diol:NAD+ 1-oxidoreductase (rxn15346_c0), EC 1.1.1.21, 1.1.1.139
   NADP + (R)-1,2-Propanediol <=> H+ + NADPH + D-Lactaldehyde  (cytosol)
   Genes: NOEMGP_00940